Pentose and glucuronate interconversions in Vibrio mimicus CAIM 602
Subsystem of AGORA2 Vibrio mimicus CAIM 602, a genome-scale metabolic model of Vibrio mimicus CAIM 602, version 2.01. It holds 19 reactions and 26 genes.

1. arabinose-5-phosphate isomerase, EC 5.3.1.13
   D-ribulose 5-phosphate(2-) ⇌ D-Arabinose 5-phosphate  (cytosol)
   Genes: D908_RS14155 or D908_RS04080
   MetaNetX MNXR300

2. L-arabinose isomerase, EC 5.3.1.4
   L-arabinose ⇌ L-Ribulose  (cytosol)
   Genes: D908_RS13705 or DYA86_RS18300 [WP_005526561.1]
   MetaNetX MNXR5440

3. 2-deoxy-D-gluconate 3-dehydrogenase
   2-Deoxy-D-gluconate + Nicotinamide adenine dinucleotide ⇌ 3-Dehydro-2-deoxy-D-gluconate + proton + Nicotinamide adenine dinucleotide - reduced  (cytosol)
   Genes: D908_RS04100 or kduD [WP_005526430.1]

4. D ribose aldose ketose isomerase
   D-ribose ⇌ D-ribulose  (cytosol)
   Genes: D908_RS09835
   MetaNetX MNXR71594

5. L-Galactono-1,4-lactone:oxygen 3-oxidoreductase
   L-Galactono-1,4-lactone + O2 ⇌ L-ascorbate + Hydrogen peroxide + proton  (cytosol)
   Genes: hemG [WP_005524234.1]

6. D-Galactono-1,4-lactone hydroxyacylhydrolase
   gamma-D-Galactonolactone + Water ⇌ D-Galactonate + proton  (cytosol)
   Genes: pth [WP_000081939.1]

7. ATP:D-galacturonate 1-phosphotransferase
   ATP + D-Galacturonate ⇌ ADP + D-Galacturonate 1-phosphate  (cytosol)
   Genes: udk [WP_001293731.1]

8. glucuronate isomerase (D-glucuronate), EC 5.3.1.12
   D-glucuronate ⇌ D-Fructuronate  (cytosol)
   Genes: (uxaC [WP_005523959.1] or D908_RS11785) or hisA [WP_000586510.1]
   MetaNetX MNXR2849

9. Mannonate oxidoreductase, EC 1.1.1.57
   D-Mannonate + Nicotinamide adenine dinucleotide ⇌ D-Fructuronate + proton + Nicotinamide adenine dinucleotide - reduced  (cytosol)
   Genes: DYA86_RS15010 [WP_005523960.1] or D908_RS11780
   MetaNetX MNXR3421

10. glucuronate isomerase (D-galacturonate), EC 5.3.1.12
   D-Galacturonate ⇌ D-Tagaturonate  (cytosol)
   Genes: (D908_RS11785 or uxaC [WP_005523959.1]) or hisA [WP_000586510.1]
   MetaNetX MNXR84894

11. lacaldehyde reductase (R-propane-1,2-diol forming), EC 1.1.1.77
   proton + (R)-lactaldehyde + Nicotinamide adenine dinucleotide - reduced ⇌ (R)-propane-1,2-diol + Nicotinamide adenine dinucleotide  (cytosol)
   Genes: fucO [WP_005525579.1]
   MetaNetX MNXR30684

12. D-mannonate hydrolyase, EC 4.2.1.8
   D-Mannonate → 2-Dehydro-3-deoxy-D-gluconate + Water  (cytosol)
   Genes: D908_RS11755 or uxuA [WP_005523962.1]
   MetaNetX MNXR3617

13. 2-dehydro-3-deoxygluconokinase, EC 2.7.1.178, 2.7.1.45
   2-Dehydro-3-deoxy-D-gluconate + ATP → 2-Dehydro-3-deoxy-D-gluconate 6-phosphate + ADP + proton  (cytosol)
   Genes: D908_RS04085 or D908_RS11790

14. 2-deoxy-D-gluconate 3-dehydrogenase
   2-Dehydro-3-deoxy-D-gluconate + Nicotinamide adenine dinucleotide ⇌ 2,5-Diketo-3-deoxy-D-gluconate + proton + Nicotinamide adenine dinucleotide - reduced  (cytosol)
   Genes: D908_RS04100 or kduD [WP_005526430.1]

15. ATP:D-ribulose-5-phosphate 1-phosphotransferase, EC 2.7.1.19
   ATP + D-ribulose 5-phosphate(2-) ⇌ ADP + proton + D-Ribulose 1,5-bisphosphate  (cytosol)
   Genes: DYA86_RS09345 [WP_001274669.1]
   MetaNetX MNXR8268

16. L-ribulose-5-phosphate 3-epimerase, EC 5.1.3.22, 5.-.-.-
   L-Ribulose 5-phosphate ⇌ L-Xylulose 5-phosphate  (cytosol)
   Genes: 1259812.3.1925_38.peg
   MetaNetX MNXR5347

17. L-ribulose-phosphate 4-epimerase, EC 5.1.3.4
   L-Ribulose 5-phosphate ⇌ D-xylulose 5-phosphate(2-)  (cytosol)
   Genes: D908_RS06285 or DYA86_RS14095 [WP_005525557.1]
   MetaNetX MNXR4588

18. UDP-glucose 4,6-hydro-lyase (UDP-4-dehydro-6-deoxy-D-glucose-forming)
   UDPglucose ⇌ Water + UDP-4-dehydro-6-deoxy-D-glucose  (cytosol)
   Genes: D908_RS11755 or uxuA [WP_005523962.1]

19. UDPglucoseNAD+ oxidoreductase, EC 1.1.1.22
   Water + 2 Nicotinamide adenine dinucleotide + UDPglucose ⇌ 3 proton + 2 Nicotinamide adenine dinucleotide - reduced + UDP-D-glucuronate  (cytosol)
   Genes: DYA86_RS21585 [WP_005525644.1] or D908_RS06070
   MetaNetX MNXR70030